Carbon metabolism - Dickeya fangzhongdai DSM 101947
KEGG pathway dfn01200
Organism: Dickeya fangzhongdai DSM 101947 (Prokaryotes > Bacteria > Enterobacteria > Dickeya)
Genes are placed on KEGG's reference pathway by orthology. The organism may not use every step.
Class: Pathway map

Carbon metabolism is the most basic aspect of life. This map presents an overall view of central carbon metabolism, where the number of carbons is shown for each compound denoted by a circle, excluding a cofactor (CoA, CoM, THF, or THMPT) that is replaced by an asterisk. The map contains carbon utilization pathways of glycolysis (map00010), pentose phosphate pathway (map00030), and citrate cycle (map00020), and six known carbon fixation pathways (map00710 and map00720) as well as some pathways of methane metabolism (map00680). The six carbon fixation pathways are: (1) reductive pentose phosphate cycle (Calvin cycle) in plants and cyanobacteria that perform oxygenic photosynthesis, (2) reductive citrate cycle in photosynthetic green sulfur bacteria and some chemolithoautotrophs, (3) 3-hydroxypropionate bi-cycle in photosynthetic green nonsulfur bacteria, two variants of 4-hydroxybutyrate pathways in Crenarchaeota called (4) hydroxypropionate-hydroxybutyrate cycle and (5) dicarboxylate-hydroxybutyrate cycle, and (6) reductive acetyl-CoA pathway in methanogenic bacteria.

Pentose phosphate pathway (Pentose phosphate cycle) (module M00004, complete in this genome)
(1) beta-D-Glucose 6-phosphate => D-Glucono-1,5-lactone 6-phosphate. beta-D-Glucose 6-phosphate + NADP+ <=> D-Glucono-1,5-lactone 6-phosphate + NADPH + H+ (R02736, EC 1.1.1.363, 1.1.1.49). Catalysed by glucose-6-phosphate 1-dehydrogenase: zwf (CVE23_10670). Alternatively: beta-D-Glucose 6-phosphate + NAD+ <=> D-Glucono-1,5-lactone 6-phosphate + NADH + H+ (R10907, EC 1.1.1.363). Catalysed by glucose-6-phosphate 1-dehydrogenase: zwf.
(2) D-Glucono-1,5-lactone 6-phosphate => 6-Phospho-D-gluconate. D-Glucono-1,5-lactone 6-phosphate + H2O <=> 6-Phospho-D-gluconate (R02035, EC 3.1.1.31). Catalysed by 6-phosphogluconolactonase: CVE23_07075, CVE23_07325.
(3) 6-Phospho-D-gluconate => D-Ribulose 5-phosphate. 6-Phospho-D-gluconate + NADP+ <=> D-Ribulose 5-phosphate + CO2 + NADPH + H+ (R01528, EC 1.1.1.44). Catalysed by 6-phosphogluconate dehydrogenase: CVE23_07235. Alternatively: 6-Phospho-D-gluconate + NAD+ <=> D-Ribulose 5-phosphate + CO2 + NADH + H+ (R10221, EC 1.1.1.343). Catalysed by 6-phosphogluconate dehydrogenase: CVE23_07235.
(4) D-Ribulose 5-phosphate <=> D-Xylulose 5-phosphate (R01529, EC 5.1.3.1). Catalysed by ribulose-phosphate 3-epimerase: CVE23_20505.
(5) From the product of step 3: D-Ribulose 5-phosphate <=> D-Ribose 5-phosphate. D-Ribose 5-phosphate <=> D-Ribulose 5-phosphate (R01056, EC 5.3.1.6). Catalysed by ribose 5-phosphate isomerase A: CVE23_19335; ribose 5-phosphate isomerase B: CVE23_10595.
(6) D-Ribose 5-phosphate + D-Xylulose 5-phosphate <=> Sedoheptulose 7-phosphate + D-Glyceraldehyde 3-phosphate. Sedoheptulose 7-phosphate + D-Glyceraldehyde 3-phosphate <=> D-Ribose 5-phosphate + D-Xylulose 5-phosphate (R01641, EC 2.2.1.1). Catalysed by transketolase: tkt (CVE23_10605), tkt (CVE23_19375).
(7) Sedoheptulose 7-phosphate + D-Glyceraldehyde 3-phosphate <=> D-Erythrose 4-phosphate + D-Fructose 6-phosphate (R08575, EC 2.2.1.2). Catalysed by transaldolase: tal (CVE23_04450), tal (CVE23_10600), tal (CVE23_19245).
(8) D-Erythrose 4-phosphate + D-Xylulose 5-phosphate <=> D-Fructose 6-phosphate + D-Glyceraldehyde 3-phosphate. D-Fructose 6-phosphate + D-Glyceraldehyde 3-phosphate <=> D-Erythrose 4-phosphate + D-Xylulose 5-phosphate (R01067, EC 2.2.1.1). Catalysed by transketolase: tkt.
(9) D-Fructose 6-phosphate <=> alpha-D-Glucose 6-phosphate. alpha-D-Glucose 6-phosphate <=> D-Fructose 6-phosphate (R13199, EC 5.3.1.9). Catalysed by glucose-6-phosphate isomerase: CVE23_19970.
(10) alpha-D-Glucose 6-phosphate <=> beta-D-Glucose 6-phosphate (R02739, EC 5.3.1.9). Catalysed by glucose-6-phosphate isomerase: CVE23_19970.

Glycolysis (Embden-Meyerhof pathway), glucose => pyruvate (module M00001, complete in this genome)
(1) alpha-D-Glucose => alpha-D-Glucose 6-phosphate. ATP + alpha-D-Glucose <=> ADP + alpha-D-Glucose 6-phosphate (R01786, EC 2.7.1.2). Catalysed by glucokinase: CVE23_00185.
(2) alpha-D-Glucose 6-phosphate <=> D-Fructose 6-phosphate. Reaction R13199 (CVE23_19970), as in step 9 of module M00004.
(3) D-Fructose 6-phosphate => D-Fructose 1,6-bisphosphate. ATP + D-Fructose 6-phosphate <=> ADP + D-Fructose 1,6-bisphosphate (R00756, EC 2.7.1.11). Catalysed by 6-phosphofructokinase 1: pfkA (CVE23_21350).
(4) D-Fructose 1,6-bisphosphate <=> Glycerone phosphate + D-Glyceraldehyde 3-phosphate (R01068, EC 4.1.2.13). Catalysed by fructose-bisphosphate aldolase, class II: CVE23_19360.
(5) Glycerone phosphate <=> D-Glyceraldehyde 3-phosphate. D-Glyceraldehyde 3-phosphate <=> Glycerone phosphate (R01015, EC 5.3.1.1). Catalysed by triosephosphate isomerase (TIM): CVE23_21325.
(6) D-Glyceraldehyde 3-phosphate <=> 3-Phospho-D-glyceroyl phosphate. D-Glyceraldehyde 3-phosphate + Orthophosphate + NAD+ <=> 3-Phospho-D-glyceroyl phosphate + NADH + H+ (R01061, EC 1.2.1.12). Catalysed by glyceraldehyde 3-phosphate dehydrogenase (phosphorylating): CVE23_10805.
(7) 3-Phospho-D-glyceroyl phosphate <=> 3-Phospho-D-glycerate. ATP + 3-Phospho-D-glycerate <=> ADP + 3-Phospho-D-glyceroyl phosphate (R01512, EC 2.7.2.3). Catalysed by phosphoglycerate kinase: CVE23_19365.
(8) 3-Phospho-D-glycerate <=> 2-Phospho-D-glycerate. 2-Phospho-D-glycerate <=> 3-Phospho-D-glycerate (R01518, EC 5.4.2.11). Catalysed by 2,3-bisphosphoglycerate-dependent phosphoglycerate mutase: CVE23_06990; 2,3-bisphosphoglycerate-dependent phosphoglycerate mutase: CVE23_19290.
(9) 2-Phospho-D-glycerate <=> Phosphoenolpyruvate. 2-Phospho-D-glycerate <=> Phosphoenolpyruvate + H2O (R00658, EC 4.2.1.11). Catalysed by enolase 1/2/3: CVE23_17740.
(10) Phosphoenolpyruvate => Pyruvate. ATP + Pyruvate <=> ADP + Phosphoenolpyruvate (R00200, EC 2.7.1.40). Catalysed by pyruvate kinase: pyk (CVE23_10660), CVE23_13475.

Citrate cycle (TCA cycle, Krebs cycle) (module M00009, complete in this genome)
(1) Acetyl-CoA + Oxaloacetate <=> Citrate. Citrate + CoA <=> Acetyl-CoA + H2O + Oxaloacetate (R00351, EC 2.3.3.1). Catalysed by citrate synthase: gltA (CVE23_06845).
(2) Citrate => Isocitrate. Citrate <=> cis-Aconitate + H2O (R01325, EC 4.2.1.3). Catalysed by aconitate hydratase 2 / 2-methylisocitrate dehydratase: acnB (CVE23_15435), acnB (CVE23_18700); aconitate hydratase A / 2-methylisocitrate dehydratase: acnA (CVE23_13215). Then: Isocitrate <=> cis-Aconitate + H2O (R01900, EC 4.2.1.3). Catalysed by aconitate hydratase 2 / 2-methylisocitrate dehydratase: acnB; aconitate hydratase A / 2-methylisocitrate dehydratase: acnA. Alternatively: Citrate <=> Isocitrate (R01324, EC 4.2.1.3). Catalysed by aconitate hydratase 2 / 2-methylisocitrate dehydratase: acnB; aconitate hydratase A / 2-methylisocitrate dehydratase: acnA.
(3) Isocitrate => 2-Oxoglutarate. Isocitrate + NADP+ <=> Oxalosuccinate + NADPH + H+ (R01899, EC 1.1.1.42). Catalysed by isocitrate dehydrogenase: CVE23_12050. Then: Oxalosuccinate <=> 2-Oxoglutarate + CO2 (R00268, EC 1.1.1.42). Catalysed by isocitrate dehydrogenase: CVE23_12050. Alternatively: Isocitrate + NADP+ <=> 2-Oxoglutarate + CO2 + NADPH + H+ (R00267, EC 1.1.1.42). Catalysed by isocitrate dehydrogenase: CVE23_12050.
(4) 2-Oxoglutarate + Enzyme N6-(lipoyl)lysine => [Dihydrolipoyllysine-residue succinyltransferase] S-succinyldihydrolipoyllysine. 2-Oxoglutarate + Thiamin diphosphate <=> 3-Carboxy-1-hydroxypropyl-ThPP + CO2 (R00621, EC 1.2.4.2). Catalysed by 2-oxoglutarate dehydrogenase E1 component: CVE23_06870. Then: 3-Carboxy-1-hydroxypropyl-ThPP + Enzyme N6-(lipoyl)lysine <=> [Dihydrolipoyllysine-residue succinyltransferase] S-succinyldihydrolipoyllysine + Thiamin diphosphate (R03316, EC 1.2.4.2). Catalysed by 2-oxoglutarate dehydrogenase E1 component: CVE23_06870. Alternatively: 2-Oxoglutarate + Enzyme N6-(lipoyl)lysine <=> [Dihydrolipoyllysine-residue succinyltransferase] S-succinyldihydrolipoyllysine + CO2 (R01700, EC 1.2.4.2). Catalysed by 2-oxoglutarate dehydrogenase E1 component: CVE23_06870.
(5) [Dihydrolipoyllysine-residue succinyltransferase] S-succinyldihydrolipoyllysine => Succinyl-CoA + Enzyme N6-(dihydrolipoyl)lysine. Succinyl-CoA + Enzyme N6-(dihydrolipoyl)lysine <=> CoA + [Dihydrolipoyllysine-residue succinyltransferase] S-succinyldihydrolipoyllysine (R02570, EC 2.3.1.61). Catalysed by 2-oxoglutarate dehydrogenase E2 component (dihydrolipoamide succinyltransferase): CVE23_06875.
(6) Enzyme N6-(dihydrolipoyl)lysine => Enzyme N6-(lipoyl)lysine. Enzyme N6-(dihydrolipoyl)lysine + NAD+ <=> Enzyme N6-(lipoyl)lysine + NADH + H+ (R07618, EC 1.8.1.4). Catalysed by dihydrolipoyl dehydrogenase: lpdA (CVE23_18730).
(7) Succinyl-CoA <=> Succinate. ATP + Succinate + CoA <=> ADP + Orthophosphate + Succinyl-CoA (R00405, EC 6.2.1.5). Catalysed by succinyl-CoA synthetase alpha subunit: CVE23_06885; succinyl-CoA synthetase beta subunit: CVE23_06880.
(8) Succinate <=> Fumarate. Quinone + Succinate <=> Hydroquinone + Fumarate (R02164, EC 1.3.5.1). Catalysed by succinate dehydrogenase flavoprotein subunit: CVE23_06860; succinate dehydrogenase iron-sulfur subunit: sdhB (CVE23_06865); succinate dehydrogenase cytochrome b subunit: CVE23_06850; succinate dehydrogenase membrane anchor subunit: sdhD (CVE23_06855); succinate dehydrogenase flavoprotein subunit: CVE23_19910; succinate dehydrogenase iron-sulfur subunit: CVE23_19915; succinate dehydrogenase subunit C: CVE23_19920; succinate dehydrogenase subunit D: CVE23_19925.
(9) Fumarate <=> (S)-Malate. (S)-Malate <=> Fumarate + H2O (R01082, EC 4.2.1.2). Catalysed by fumarate hydratase, class I: CVE23_04690; fumarate hydratase, class II: fumC (CVE23_11190).
(10) (S)-Malate => Oxaloacetate. (S)-Malate + NAD+ <=> Oxaloacetate + NADH + H+ (R00342, EC 1.1.1.37). Catalysed by malate dehydrogenase: CVE23_03500. Alternatively: (S)-Malate + Quinone <=> Oxaloacetate + Hydroquinone (R00361, EC 1.1.5.4). Catalysed by malate dehydrogenase (quinone): mqo (CVE23_15035).

Glyoxylate cycle (module M00012, complete in this genome)
(1) Acetyl-CoA + Oxaloacetate <=> Citrate. Reaction R00351 (gltA), as in step 1 of module M00009.
(2) Citrate => cis-Aconitate. Reaction R01325 (acnB, acnA), as in step 2 of module M00009.
(3) cis-Aconitate => Isocitrate. Reaction R01900 (acnB, acnA), as in step 2 of module M00009.
(4) Isocitrate => Glyoxylate. Isocitrate <=> Succinate + Glyoxylate (R00479, EC 4.1.3.1). Catalysed by isocitrate/methylisocitrate lyase: CVE23_20020.
(5) Acetyl-CoA + Glyoxylate <=> (S)-Malate. (S)-Malate + CoA <=> Acetyl-CoA + H2O + Glyoxylate (R00472, EC 2.3.3.9). Catalysed by malate synthase: CVE23_20025.
(6) (S)-Malate <=> Oxaloacetate. Reaction R00342 (CVE23_03500), as in step 10 of module M00009.

Glycine cleavage system (module M00621, complete in this genome)
(1) Glycine + Lipoylprotein <=> [Protein]-S8-aminomethyldihydrolipoyllysine + CO2 (R03425, EC 1.4.4.2). Catalysed by glycine cleavage system P protein (glycine dehydrogenase): CVE23_03785.
(2) [Protein]-S8-aminomethyldihydrolipoyllysine + Tetrahydrofolate <=> Dihydrolipoylprotein + 5,10-Methylenetetrahydrofolate + Ammonia (R04125, EC 2.1.2.10). Catalysed by glycine cleavage system T protein (aminomethyltransferase): gcvT (CVE23_03775).
(3) Dihydrolipoylprotein => Lipoylprotein. Dihydrolipoylprotein + NAD+ <=> Lipoylprotein + NADH + H+ (R03815, EC 1.8.1.4). Catalysed by dihydrolipoyl dehydrogenase: lpdA.
(4) From the substrate of step 2: Glycine + Tetrahydrofolate => Ammonia + 5,10-Methylenetetrahydrofolate. Glycine + Tetrahydrofolate + NAD+ <=> 5,10-Methylenetetrahydrofolate + Ammonia + CO2 + NADH + H+ (R01221, EC 1.4.1.27). Catalysed by glycine cleavage system P protein (glycine dehydrogenase): CVE23_03785; dihydrolipoyl dehydrogenase: lpdA; glycine cleavage system T protein (aminomethyltransferase): gcvT; glycine cleavage system H protein: gcvH (CVE23_03780).

Serine biosynthesis, glycerate-3P => serine (module M00020, complete in this genome)
(1) 3-Phospho-D-glycerate => 3-Phosphonooxypyruvate. 3-Phospho-D-glycerate + NAD+ <=> 3-Phosphonooxypyruvate + NADH + H+ (R01513, EC 1.1.1.95). Catalysed by D-3-phosphoglycerate dehydrogenase / 2-oxoglutarate reductase: CVE23_05280, CVE23_19330.
(2) 3-Phosphonooxypyruvate => O-Phospho-L-serine. O-Phospho-L-serine + 2-Oxoglutarate <=> 3-Phosphonooxypyruvate + L-Glutamate (R04173, EC 2.6.1.52). Catalysed by phosphoserine aminotransferase: CVE23_00110, CVE23_10065.
(3) O-Phospho-L-serine => L-Serine. O-Phospho-L-serine + H2O <=> L-Serine + Orthophosphate (R00582, EC 3.1.3.3). Catalysed by phosphoserine phosphatase: serB (CVE23_02545).

Pyruvate oxidation, pyruvate => acetyl-CoA (module M00307, complete in this genome)
(1) Pyruvate + Thiamin diphosphate => 2-(alpha-Hydroxyethyl)thiamine diphosphate. Pyruvate + Thiamin diphosphate <=> 2-(alpha-Hydroxyethyl)thiamine diphosphate + CO2 (R00014, EC 1.2.4.1). Catalysed by pyruvate dehydrogenase E1 component: aceE (CVE23_18740).
(2) 2-(alpha-Hydroxyethyl)thiamine diphosphate + Enzyme N6-(lipoyl)lysine <=> [Dihydrolipoyllysine-residue acetyltransferase] S-acetyldihydrolipoyllysine + Thiamin diphosphate (R03270, EC 1.2.4.1). Catalysed by pyruvate dehydrogenase E1 component: aceE.
(3) [Dihydrolipoyllysine-residue acetyltransferase] S-acetyldihydrolipoyllysine => Acetyl-CoA + Enzyme N6-(dihydrolipoyl)lysine. Acetyl-CoA + Enzyme N6-(dihydrolipoyl)lysine <=> CoA + [Dihydrolipoyllysine-residue acetyltransferase] S-acetyldihydrolipoyllysine (R02569, EC 2.3.1.12). Catalysed by pyruvate dehydrogenase E2 component (dihydrolipoyllysine-residue acetyltransferase): aceF (CVE23_18735).
* Alternative to steps 1-3: Pyruvate => Acetyl-CoA. Pyruvate + CoA + NAD+ <=> Acetyl-CoA + CO2 + NADH + H+ (R00209, EC 1.2.1.104). Catalysed by pyruvate dehydrogenase E1 component: aceE; dihydrolipoyl dehydrogenase: lpdA; pyruvate dehydrogenase E2 component (dihydrolipoyllysine-residue acetyltransferase): aceF. Alternatively: 2 Reduced ferredoxin + Acetyl-CoA + CO2 + 2 H+ <=> 2 Oxidized ferredoxin + Pyruvate + CoA (R01196, EC 1.2.7.1). Catalysed by pyruvate-ferredoxin/flavodoxin oxidoreductase: nifJ (CVE23_04120), nifJ (CVE23_09225), nifJ (CVE23_19800). Alternatively: Pyruvate + CoA + Oxidized flavodoxin <=> Acetyl-CoA + CO2 + Reduced flavodoxin (R10866, EC 1.2.8.1). Catalysed by pyruvate-ferredoxin/flavodoxin oxidoreductase: nifJ.
(4) Enzyme N6-(dihydrolipoyl)lysine => Enzyme N6-(lipoyl)lysine. Reaction R07618 (lpdA), as in step 6 of module M00009.

Cysteine biosynthesis, serine => cysteine (module M00021, complete in this genome)
(1) L-Serine => O-Acetyl-L-serine. L-Serine + Acetyl-CoA <=> O-Acetyl-L-serine + CoA (R00586, EC 2.3.1.30). Catalysed by serine O-acetyltransferase: CVE23_00915.
(2) O-Acetyl-L-serine + Hydrogen sulfide => L-Cysteine. O-Acetyl-L-serine + Hydrogen sulfide <=> L-Cysteine + Acetate (R00897, EC 2.5.1.47). Catalysed by cysteine synthase: cysK (CVE23_04640), CVE23_06040.

Phosphate acetyltransferase-acetate kinase pathway, acetyl-CoA => acetate (module M00579, complete in this genome)
(1) Acetyl-CoA <=> Acetyl phosphate. Acetyl-CoA + Orthophosphate <=> CoA + Acetyl phosphate (R00230, EC 2.3.1.8). Catalysed by phosphate acetyltransferase: CVE23_14810.
(2) Acetyl phosphate <=> Acetate. ATP + Acetate <=> ADP + Acetyl phosphate (R00315, EC 2.7.2.1). Catalysed by acetate kinase: CVE23_14805.

Reductive pentose phosphate cycle (Calvin cycle) (module M00165, partly present)
(1) CO2 + D-Ribulose 1,5-bisphosphate => 3-Phospho-D-glycerate. Reaction R00024. No gene is listed for this step.
(2) 3-Phospho-D-glycerate <=> 3-Phospho-D-glyceroyl phosphate. Reaction R01512 (CVE23_19365), as in step 7 of module M00001.
(3) 3-Phospho-D-glyceroyl phosphate <=> D-Glyceraldehyde 3-phosphate. Reaction R01061 (CVE23_10805), as in step 6 of module M00001.
(4) D-Glyceraldehyde 3-phosphate <=> Glycerone phosphate. Reaction R01015 (CVE23_21325), as in step 5 of module M00001.
(5) D-Glyceraldehyde 3-phosphate + Glycerone phosphate <=> D-Fructose 1,6-bisphosphate. Reaction R01068 (CVE23_19360), as in step 4 of module M00001.
(6) D-Fructose 1,6-bisphosphate => D-Fructose 6-phosphate. D-Fructose 1,6-bisphosphate + H2O <=> D-Fructose 6-phosphate + Orthophosphate (R00762, EC 3.1.3.11). Catalysed by fructose-1,6-bisphosphatase II: glpX (CVE23_21305); fructose-1,6-bisphosphatase I: CVE23_19430.
(7) D-Fructose 6-phosphate + D-Glyceraldehyde 3-phosphate <=> D-Erythrose 4-phosphate + D-Xylulose 5-phosphate. Reaction R01067 (tkt), as in step 8 of module M00004.
(8) D-Erythrose 4-phosphate + Glycerone phosphate => Sedoheptulose 1,7-bisphosphate. Sedoheptulose 1,7-bisphosphate <=> Glycerone phosphate + D-Erythrose 4-phosphate (R01829, EC 4.1.2.13). Catalysed by fructose-bisphosphate aldolase, class II: CVE23_19360.
(9) From the product of step 7: D-Erythrose 4-phosphate + D-Fructose 6-phosphate <=> Sedoheptulose 7-phosphate + D-Glyceraldehyde 3-phosphate. Reaction R08575 (tal), as in step 7 of module M00004.
(10) From the product of step 8: Sedoheptulose 1,7-bisphosphate => Sedoheptulose 7-phosphate. Reaction R01845. No gene is listed for this step.
(11) Sedoheptulose 7-phosphate + D-Glyceraldehyde 3-phosphate <=> D-Ribose 5-phosphate + D-Xylulose 5-phosphate. Reaction R01641 (tkt), as in step 6 of module M00004.
(12) D-Ribose 5-phosphate <=> D-Ribulose 5-phosphate. Reaction R01056 (CVE23_19335, CVE23_10595), as in step 5 of module M00004.
(13) From the product of step 11: D-Xylulose 5-phosphate <=> D-Ribulose 5-phosphate. Reaction R01529 (CVE23_20505), as in step 4 of module M00004.
(14) D-Ribulose 5-phosphate => D-Ribulose 1,5-bisphosphate. ATP + D-Ribulose 5-phosphate <=> ADP + D-Ribulose 1,5-bisphosphate (R01523, EC 2.7.1.19). Catalysed by phosphoribulokinase: CVE23_20405.

Reductive citrate cycle (Arnon-Buchanan cycle) (module M00173, partly present)
(1) Acetyl-CoA <=> Pyruvate. Reaction R01196 (nifJ), as in the alternative to steps 1-3 of module M00307. Alternatively: Reaction R10866 (nifJ), as in the alternative to steps 1-3 of module M00307.
(2) Pyruvate => Phosphoenolpyruvate. ATP + Pyruvate + H2O <=> AMP + Phosphoenolpyruvate + Orthophosphate (R00199, EC 2.7.9.2). Catalysed by pyruvate, water dikinase: CVE23_13545.
(3) Phosphoenolpyruvate => Oxaloacetate. Orthophosphate + Oxaloacetate <=> H2O + Phosphoenolpyruvate + CO2 (R00345, EC 4.1.1.31). Catalysed by phosphoenolpyruvate carboxylase: CVE23_00955.
(4) Oxaloacetate <=> (S)-Malate. Reaction R00342 (CVE23_03500), as in step 10 of module M00009.
(5) (S)-Malate <=> Fumarate. Reaction R01082 (CVE23_04690, fumC), as in step 9 of module M00009.
(6) Fumarate <=> Succinate. Reaction R02164 (CVE23_06860, sdhB, CVE23_06850, sdhD, CVE23_19910, CVE23_19915, CVE23_19920, CVE23_19925), as in step 8 of module M00009.
(7) Succinate <=> Succinyl-CoA. Reaction R00405 (CVE23_06885, CVE23_06880), as in step 7 of module M00009.
(8) Succinyl-CoA <=> 2-Oxoglutarate. Reaction R01197. No gene is listed for this step.
(9) 2-Oxoglutarate <=> Isocitrate. Reaction R00267 (CVE23_12050), as in step 3 of module M00009.
(10) Isocitrate => cis-Aconitate. Reaction R01900 (acnB, acnA), as in step 2 of module M00009.
(11) cis-Aconitate => Citrate. Reaction R01325 (acnB, acnA), as in step 2 of module M00009.
(12) Citrate => (3S)-Citryl-CoA. Reaction R01322. No gene is listed for this step.
(13) (3S)-Citryl-CoA => Oxaloacetate + Acetyl-CoA. Reaction R00354. No gene is listed for this step.

Semi-phosphorylative Entner-Doudoroff pathway, gluconate => glycerate-3P (module M00308, partly present)
(1) D-Gluconic acid => 2-Dehydro-3-deoxy-D-gluconate. Reaction R01538. No gene is listed for this step.
(2) 2-Dehydro-3-deoxy-D-gluconate => 2-Dehydro-3-deoxy-6-phospho-D-gluconate. ATP + 2-Dehydro-3-deoxy-D-gluconate <=> ADP + 2-Dehydro-3-deoxy-6-phospho-D-gluconate (R01541, EC 2.7.1.45). Catalysed by 2-dehydro-3-deoxygluconokinase: CVE23_21640.
(3) 2-Dehydro-3-deoxy-6-phospho-D-gluconate <=> D-Glyceraldehyde 3-phosphate + Pyruvate (R05605, EC 4.1.2.14). Catalysed by 2-dehydro-3-deoxyphosphogluconate aldolase / (4S)-4-hydroxy-2-oxoglutarate aldolase: CVE23_10675.
(4) D-Glyceraldehyde 3-phosphate <=> 3-Phospho-D-glyceroyl phosphate. Reaction R01061 (CVE23_10805), as in step 6 of module M00001.
(5) 3-Phospho-D-glyceroyl phosphate <=> 3-Phospho-D-glycerate. Reaction R01512 (CVE23_19365), as in step 7 of module M00001.

Further reactions
* Acetyl-CoA => Malonyl-CoA. ATP + Acetyl-CoA + HCO3- <=> ADP + Orthophosphate + Malonyl-CoA (R00742, EC 6.4.1.2). Catalysed by acetyl-CoA carboxylase, biotin carboxylase subunit: accC (CVE23_01440), CVE23_09350; acetyl-CoA carboxylase carboxyl transferase subunit alpha: CVE23_05460; acetyl-CoA carboxylase carboxyl transferase subunit beta: CVE23_14880; acetyl-CoA carboxylase biotin carboxyl carrier protein: CVE23_01445, CVE23_09345.
* 3-Hydroxypropionyl-CoA => Propenoyl-CoA. 3-Hydroxypropionyl-CoA <=> Propenoyl-CoA + H2O (R03045, EC 4.2.1.17). Catalysed by 3-hydroxyacyl-CoA dehydrogenase / enoyl-CoA hydratase / 3-hydroxybutyryl-CoA epimerase: CVE23_15005; 3-hydroxyacyl-CoA dehydrogenase / enoyl-CoA hydratase / 3-hydroxybutyryl-CoA epimerase / enoyl-CoA isomerase: CVE23_01060.
* Crotonoyl-CoA <=> (S)-3-Hydroxybutanoyl-CoA. (S)-3-Hydroxybutanoyl-CoA <=> Crotonoyl-CoA + H2O (R03026, EC 4.2.1.17). Catalysed by 3-hydroxyacyl-CoA dehydrogenase / enoyl-CoA hydratase / 3-hydroxybutyryl-CoA epimerase: CVE23_15005; 3-hydroxyacyl-CoA dehydrogenase / enoyl-CoA hydratase / 3-hydroxybutyryl-CoA epimerase / enoyl-CoA isomerase: CVE23_01060.
* (S)-3-Hydroxybutanoyl-CoA <=> Acetoacetyl-CoA. (S)-3-Hydroxybutanoyl-CoA + NAD+ <=> Acetoacetyl-CoA + NADH + H+ (R01975, EC 1.1.1.35). Catalysed by 3-hydroxyacyl-CoA dehydrogenase / enoyl-CoA hydratase / 3-hydroxybutyryl-CoA epimerase: CVE23_15005; 3-hydroxyacyl-CoA dehydrogenase / enoyl-CoA hydratase / 3-hydroxybutyryl-CoA epimerase / enoyl-CoA isomerase: CVE23_01060.
* Hydrogen peroxide => Oxygen. 2 Hydrogen peroxide <=> Oxygen + 2 H2O (R00009, EC 1.11.1.6). Catalysed by catalase: CVE23_17130.
* Glycine => L-Serine. 5,10-Methylenetetrahydrofolate + Glycine + H2O <=> Tetrahydrofolate + L-Serine (R00945, EC 2.1.2.1). Catalysed by glycine hydroxymethyltransferase: CVE23_16435.
* (S)-Malate <=> Pyruvate. (S)-Malate + NAD+ <=> Pyruvate + CO2 + NADH + H+ (R00214, EC 1.1.1.38). Catalysed by malate dehydrogenase (oxaloacetate-decarboxylating): CVE23_08940.
* Acetate => Acetyl-CoA. ATP + Acetate + CoA <=> AMP + Diphosphate + Acetyl-CoA (R00235, EC 6.2.1.1). Catalysed by acetyl-CoA synthetase: acs (CVE23_04005).
* CO2 => Formate. CO2 + Hydrogen <=> Formate (R12754, EC 1.17.98.5). Catalysed by formate dehydrogenase (hydrogenase) / hydrogen-dependent carbon dioxide reductase: CVE23_08085.
* 10-Formyltetrahydrofolate => 5,10-Methenyltetrahydrofolate. 5,10-Methenyltetrahydrofolate + H2O <=> 10-Formyltetrahydrofolate + H+ (R01655, EC 3.5.4.9). Catalysed by methylenetetrahydrofolate dehydrogenase (NADP+) / methenyltetrahydrofolate cyclohydrolase: CVE23_15505.
* 5,10-Methenyltetrahydrofolate => 5,10-Methylenetetrahydrofolate. 5,10-Methylenetetrahydrofolate + NADP+ <=> 5,10-Methenyltetrahydrofolate + NADPH (R01220, EC 1.5.1.5). Catalysed by methylenetetrahydrofolate dehydrogenase (NADP+) / methenyltetrahydrofolate cyclohydrolase: CVE23_15505.
* 5,10-Methylenetetrahydrofolate => 5-Methyltetrahydrofolate. 5-Methyltetrahydrofolate + NAD+ <=> 5,10-Methylenetetrahydrofolate + NADH + H+ (R07168, EC 1.5.1.54). Catalysed by methylenetetrahydrofolate reductase (NADH): metF (CVE23_21230).
* 3-Oxopropanoate => Acetyl-CoA. 3-Oxopropanoate + CoA + NAD+ <=> Acetyl-CoA + CO2 + NADH + H+ (R00705, EC 1.2.1.18, 1.2.1.27). Catalysed by malonate-semialdehyde dehydrogenase (acetylating) / methylmalonate-semialdehyde dehydrogenase: mmsA (CVE23_04225).
* 3-Oxopropanoate => Acetyl-CoA. 3-Oxopropanoate + CoA + NADP+ <=> Acetyl-CoA + CO2 + NADPH + H+ (R00706, EC 1.2.1.18). Catalysed by malonate-semialdehyde dehydrogenase (acetylating) / methylmalonate-semialdehyde dehydrogenase: mmsA.
* Oxaloacetate => Phosphoenolpyruvate. ATP + Oxaloacetate <=> ADP + Phosphoenolpyruvate + CO2 (R00341, EC 4.1.1.49). Catalysed by phosphoenolpyruvate carboxykinase (ATP): pckA (CVE23_20585).
* (S)-Malate <=> Pyruvate + CO2. (S)-Malate + NADP+ <=> Pyruvate + CO2 + NADPH + H+ (R00216, EC 1.1.1.40). Catalysed by malate dehydrogenase (oxaloacetate-decarboxylating)(NADP+): CVE23_04455.
* D-Ribose 5-phosphate <=> 5-Phospho-alpha-D-ribose 1-diphosphate. ATP + D-Ribose 5-phosphate <=> AMP + 5-Phospho-alpha-D-ribose 1-diphosphate (R01049, EC 2.7.6.1). Catalysed by ribose-phosphate pyrophosphokinase: CVE23_11535.
* (Z)-But-2-ene-1,2,3-tricarboxylate <=> (2S,3R)-3-Hydroxybutane-1,2,3-tricarboxylate. (2S,3R)-3-Hydroxybutane-1,2,3-tricarboxylate <=> (Z)-But-2-ene-1,2,3-tricarboxylate + H2O (R04425, EC 4.2.1.99). Catalysed by aconitate hydratase 2 / 2-methylisocitrate dehydratase: acnB; aconitate hydratase A / 2-methylisocitrate dehydratase: acnA.
* Crotonoyl-CoA => Butanoyl-CoA. Butanoyl-CoA + NAD+ <=> Crotonoyl-CoA + NADH + H+ (R01171, EC 1.3.1.44). Catalysed by enoyl-[acyl-carrier protein] reductase / trans-2-enoyl-CoA reductase (NAD+): CVE23_16190.
* 2-Oxoglutarate => Succinyl-CoA. 2-Oxoglutarate + CoA + NAD+ <=> Succinyl-CoA + CO2 + NADH + H+ (R08549, EC 1.2.1.105). Catalysed by 2-oxoglutarate dehydrogenase E1 component: CVE23_06870; dihydrolipoyl dehydrogenase: lpdA; 2-oxoglutarate dehydrogenase E2 component (dihydrolipoamide succinyltransferase): CVE23_06875.
* alpha-D-Glucose 6-phosphate <=> beta-D-Fructose 6-phosphate (R02740, EC 5.3.1.9). Catalysed by glucose-6-phosphate isomerase: CVE23_19970.
* L-Serine => Ammonia + Pyruvate. L-Serine <=> Pyruvate + Ammonia (R00220, EC 4.3.1.17, 4.3.1.19). Catalysed by L-serine dehydratase: CVE23_11845, CVE23_15550; threonine dehydratase: ilvA (CVE23_21105).
* Formate => CO2. Formate + NAD+ <=> H+ + CO2 + NADH (R00519, EC 1.17.1.9). Catalysed by formate dehydrogenase major subunit: fdnG (CVE23_14600); formate dehydrogenase iron-sulfur subunit: fdxH (CVE23_14595); formate dehydrogenase subunit gamma: CVE23_14590.
* D-Gluconic acid => 6-Phospho-D-gluconate. ATP + D-Gluconic acid <=> ADP + 6-Phospho-D-gluconate (R01737, EC 2.7.1.12). Catalysed by gluconokinase: idnK (CVE23_20750).
* Formaldehyde => Formate. S-Formylglutathione + H2O <=> Formate + Glutathione (R00527, EC 3.1.2.12). Catalysed by S-formylglutathione hydrolase: fghA (CVE23_09715).
* Formaldehyde => Formate. S-(Hydroxymethyl)glutathione + NAD+ <=> S-Formylglutathione + NADH + H+ (R06983, EC 1.1.1.284). Catalysed by S-(hydroxymethyl)glutathione dehydrogenase / alcohol dehydrogenase: CVE23_09720.

Modules complete in this genome
* Serine biosynthesis, glycerate-3P => serine (M00020)
* Cysteine biosynthesis, serine => cysteine (M00021)
* Citrate cycle, first carbon oxidation, oxaloacetate => 2-oxoglutarate (M00010)
* Citrate cycle, second carbon oxidation, 2-oxoglutarate => oxaloacetate (M00011)
* Glyoxylate cycle (M00012)
* Glycolysis, core module involving three-carbon compounds (M00002)
* Pentose phosphate pathway (Pentose phosphate cycle) (M00004)
* PRPP biosynthesis, ribose-5P => PRPP (M00005)
* Pentose phosphate pathway, oxidative phase, glucose-6P => ribulose-5P (M00006)
* Glycolysis (Embden-Meyerhof pathway), glucose => pyruvate (M00001)
* Pentose phosphate pathway, non-oxidative phase, fructose-6P => ribose-5P (M00007)
* Citrate cycle (TCA cycle, Krebs cycle) (M00009)
* Glycine cleavage system (M00621)
* Phosphate acetyltransferase-acetate kinase pathway, acetyl-CoA => acetate (M00579)
* CAM (Crassulacean acid metabolism), dark (M00168)
* Pyruvate oxidation, pyruvate => acetyl-CoA (M00307)
